Terpenoid backbone biosynthesis in an organism or community that the file does not name
Subsystem of 1496.2545.PATRIC.KEGGprot.bhi (csbl/cdifficile_diet_interactions), a genome-scale metabolic model of an organism or community that the file does not name. It holds 15 reactions and 14 genes.
The model file names no subsystems; reactions are grouped by the subsystem or pathway that their identifiers have in BiGG, VMH, KEGG or MetaCyc, so a group may be only a fragment of its pathway.
The model names genes by KEGG entries, such as cdc:CD196_0049. These are probably homologs, not this organism's own genes.

1. 2-C-methyl-D-erythritol 2,4-cyclodiphosphate synthase, EC 4.6.1.12
   CMP + 2-C-methyl-D-erythritol2-4-cyclodiphosphate → 2-phospho-4--cytidine5-diphospho-2-C-methyl-D-erythritol  (cytosol)
   Genes: cdc:CD196_0049

2. Cdp-Me Kinase, EC 2.7.1.148
   4--cytidine5-diphospho-2-C-methyl-D-erythritol + ATP ⇌ ADP + H+ + 2-phospho-4--cytidine5-diphospho-2-C-methyl-D-erythritol  (cytosol)
   Genes: cdf:CD630_35660

3. (E)-4-hydroxy-3-methylbut-2-en-1-yl-diphosphate:oxidized ferredoxin, EC 1.17.7.1
   2 H+ + 2-C-methyl-D-erythritol2-4-cyclodiphosphate + 2 Reducedferredoxin ⇌ H2O + 1-Hydroxy-2-methyl-2-butenyl 4-diphosphate + 2 Oxidizedferredoxin  (cytosol)
   Genes: cdc:CD196_1992

4. (E)-4-hydroxy-3-methylbut-2-en-1-yl diphosphate reductase, EC 1.17.1.2
   1-Hydroxy-2-methyl-2-butenyl 4-diphosphate + NADH + H+ → DMAPP + H2O + NAD  (cytosol)
   Genes: cdc:CD196_1738 or sth:STH1670 or tfr:BR63_04245

5. (2E,6E)-farnesyl diphosphate synthetase, EC 2.5.1.1
   Isopentenyldiphosphate + DMAPP → PPi + H+ + Geranyldiphosphate  (cytosol)
   Genes: cdf:CD630_12050

6. (2E,6E)-farnesyl diphosphate synthase, EC 2.5.1.10
   Geranyldiphosphate + Isopentenyldiphosphate → Farnesyldiphosphate + PPi + H+  (cytosol)
   Genes: cdf:CD630_12050

7. Trans,Trans-Farnesyl-Diphosphate:Isopentenyl-Diphosphate Farnesyltranstransferase, EC 2.5.1.29
   Isopentenyldiphosphate + Farnesyldiphosphate → Geranylgeranyl diphosphate + PPi + H+  (cytosol)
   Genes: cdf:CD630_12050

8. Heppp Synthase, EC 2.5.1.30
   4 Isopentenyldiphosphate + Farnesyldiphosphate → all-trans-Heptaprenyl diphosphate + 4 PPi + 4 H+  (cytosol)
   Genes: sth:STH903 or cdf:CD630_32720

9. Isopentenylpyrophosphate Isomerase, EC 5.3.3.2
   Isopentenyldiphosphate ⇌ DMAPP  (cytosol)
   Genes: mcol:MCOLE_v1c04920

10. (E)-4-hydroxy-3-methylbut-2-en-1-yl diphosphate reductase, EC 1.17.1.2
   NADPH + H+ + 1-Hydroxy-2-methyl-2-butenyl 4-diphosphate → H2O + NADP + Isopentenyldiphosphate  (cytosol)
   Genes: cdc:CD196_1738 or sth:STH1670 or tfr:BR63_04245

11. Di-Trans,Poly-Cis-Decaprenyl-Diphosphate:Isopentenyl-Diphosphate, EC 2.5.1.31
   7 Isopentenyldiphosphate + trans,trans,cis-Geranylgeranyl diphosphate → 7 PPi + 7 H+ + Bactoprenyl diphosphate  (cytosol)
   Genes: cdf:CD630_27620 or cdf:CD630_21360

12. Isopentenyl Phosphate Kinase, EC 2.7.4.-, 2.7.4.26
   ATP + H+ + Isopentenyl phosphate ⇌ ADP + Isopentenyldiphosphate  (cytosol)

13. 1-Deoxy-D-xylulose-5-phosphate isomeroreductase, EC 1.1.1.267
   2-C-methyl-D-erythritol4-phosphate + NADP ⇌ NADPH + H+ + 1-deoxy-D-xylulose5-phosphate  (cytosol)
   Genes: cdc:CD196_1994 or psim:KR76_10670

14. (R)-Mevalonate:NADP+ oxidoreductase (CoA acylating), EC 1.1.1.34
   2 NADP + CoA + Mevalonic acid ⇌ 2 NADPH + 2 H+ + HMG-CoA  (cytosol)

15. (R)-Mevalonate:NAD+ oxidoreductase (CoA-acetylating), EC 1.1.1.88
   Mevalonic acid + 2 NAD + CoA ⇌ 2 NADH + 2 H+ + HMG-CoA  (cytosol)

Genes: cdc:CD196_0049, cdf:CD630_27620, cdf:CD630_21360, cdf:CD630_35660, cdc:CD196_1738, sth:STH1670, tfr:BR63_04245, cdc:CD196_1992, cdf:CD630_12050, cdc:CD196_1994, psim:KR76_10670, sth:STH903, cdf:CD630_32720, mcol:MCOLE_v1c04920